Aminobenzoate degradation in Niastella koreensis (strain DSM 17620 / KACC 11465 / GR20-10)
Subsystem of Path2Models BMID000000140932, a genome-scale metabolic model of Niastella koreensis (strain DSM 17620 / KACC 11465 / GR20-10). It holds 3 reactions and 7 genes.
The model assigns no subsystems; reactions are grouped by the KEGG pathway of their KEGG reaction, so a group may be only a fragment of its pathway. Arrows are two-way because the pipeline did not curate directions.

reaction | equation | compartment | EC | gene rule | PMID
4-Nitrophenyl phosphate phosphohydrolase | H2O + 4-nitrophenyl phosphate ⇌ H(+) + 4-nitrophenolate + phosphate | intracellular | 3.1.3.1, 3.1.3.2, 3.1.3.41 | Niako_3540 or Niako_4083 | -
Benzoyl phosphate phosphohydrolase | H2O + Benzoyl phosphate ⇌ 2 H(+) + benzoate + phosphate | intracellular | 3.6.1.7 | Niako_4489 | -
(S)-3-Hydroxybutanoyl-CoA hydro-lyase | H2O + crotonoyl-CoA(4-) ⇌ (S)-3-hydroxybutanoyl-CoA(4-) | intracellular | 4.2.1.-, 4.2.1.116, 4.2.1.17, 4.2.1.55 | Niako_5627 or MetaCyc_GHC3_5688_MONOMER or MetaCyc_GHC3_6142_MONOMER or MetaCyc_GHC3_6269_MONOMER | -